Urea cycle in Staphylococcus epidermidis NIHLM031
Subsystem of AGORA2 Staphylococcus epidermidis NIHLM031, a genome-scale metabolic model of Staphylococcus epidermidis NIHLM031, version 2.01. It holds 9 reactions and 14 genes.

reaction | equation | compartment | EC | gene rule | PMID
ACGS: N-acetylglutamate synthase | Acetyl-CoA + L-glutamate => N-acetyl-L-glutamate(2-) + CoA + H+ | cytosol | 2.3.1.1 | 979214.3.842_19_1.peg or 979214.3.842_19_1.peg | -
ACODAr: Acetylornithine deacetylase, reversible | N(2)-acetyl-L-ornithine + H2O <=> Acetate + Ornithine | cytosol | 3.5.1.14, 3.5.1.16 | 979214.3.1002_16.peg or 979214.3.839_8.peg or 979214.3.840_8.peg | -
GLYAMDTRc: Glycine Amidinotransferase, Cytosolic | L-arginine + Glycine <=> guanidinoacetic acid + Ornithine | cytosol | 2.1.4.1 | HMPREF9980_RS11435 or WP_002446727.1 | -
OCBT: ornithine carbamoyltransferase | Carbamoyl phosphate + Ornithine <=> L-citrulline + H+ + phosphate | cytosol | 2.1.3.3 | 979214.3.1391_21.peg or 979214.3.1702_21.peg | -
CITRHi: L Citrulline N5 carbamoyldihydrolase | L-citrulline + H2O + 2 H+ => CO2 + Ammonium + Ornithine | cytosol | - | WP_002447478.1 or HMPREF9980_RS01955 or HMPREF9980_RS02770 | -
ORNDC: Ornithine Decarboxylase | H+ + Ornithine => CO2 + Putrescine | cytosol | 4.1.1.17 | WP_002500959.1 or HMPREF9980_RS08365 | -
SPMS: Spermidine Synthase | S-Adenosylmethioninamine + Putrescine => 5-Methylthioadenosine + H+ + Spermidine | cytosol | 2.5.1.16 | - | -
AGPR: N-acetyl-g-glutamyl-phosphate reductase | 2-acetamido-5-oxopentanoate + NADP+ + phosphate <=> N-acetyl-L-gamma-glutamyl phosphate(3-) + H+ + NADPH | cytosol | 1.2.1.38 | 979214.3.841_5.peg | -
G5SADs: L-Glutamate 5-Semialdehyde Dehydratase (Spontaneous) | L-Glutamate 5-semialdehyde => 1-Pyrroline-5-carboxylate + H2O + H+ | cytosol | - | - | -